EMBL GEMs Lactobacillus sakei FAM18311: Reactions with no subsystem
Organism: Lactobacillus sakei FAM18311
9 reactions and 5 genes.

1. Alcohol dehydrogenase (propanol), EC 1.1.1.202
   NAD+ + 1-Propanol ⇌ H+ + NADH + Propanal  (cytosol)
   Genes: WP_056947695.1

2. Alcohol dehydrogenase (butanol) NADP depnedent, EC 1.1.1, 1.1.1.-, 1.1.1.1
   NADP+ + Butanol → Butanal + H+ + NADPH  (cytosol)

3. LL-diaminopimelate aminotransferase, EC 2.6.1.83
   LL-2,6-Diaminoheptanedioate + 2-Oxoglutarate → L-Glutamate + H+ + H2O + 2,3,4,5-Tetrahydrodipicolinate  (cytosol)

4. Biomass reaction
   0.000215957 10-Formyltetrahydrofolate + 0.497466 L-Alanine + 0.000215957 S-Adenosyl-L-methionine + 0.286451 L-Arginine + 0.233442 L-Asparagine + 0.233442 L-Aspartate + 52.4155 ATP + 0.00504062 Calcium + 0.00504062 Chloride + 0.000557809 CoA + 9.68419e-05 Co2+ + 0.129292 CTP + 0.000686609 Cu2+ + 0.0886878 L-Cysteine + 0.0253397 DATP + 0.0261638 DCTP + 0.0261638 DGTP + 0.0253397 DTTP + 0.000215957 FAD + 0.00650293 Fe2+ + 0.00756142 Fe3+ + 0.254849 L-Glutamine + 0.254849 L-Glutamate + 0.59329 Glycine + 0.208303 GTP + 47.0666 H2O + 0.0917461 L-Histidine + 0.281354 L-Isoleucine + 0.189029 Potassium + 0.436303 L-Leucine + 0.332324 L-Lysine + 0.148832 L-Methionine + 0.00840103 Magnesium + 0.000215957 5,10-Methylenetetrahydrofolate + 0.000669178 Mn2+ + 9.68419e-05 Menaquinol 8 + 0.00177318 NAD+ + 0.000432883 NADP+ + 0.179414 L-Phenylalanine + 0.214074 L-Proline + 0.000215957 Pyridoxal 5'-phosphate + 0.000215957 Riboflavin + 0.208977 L-Serine + 0.004201 Sulfate + 0.000215957 5,6,7,8-Tetrahydrofolate + 0.000215957 Thiamine diphosphate + 0.245675 L-Threonine + 0.0550478 L-Tryptophan + 0.133541 L-Tyrosine + 0.0968419 Undecaprenyl-diphospho-N-acetylmuramoyl-(N-acetylglucosamine)-L-ala-D-glu-meso-2,6-diaminopimeloyl-D-ala-D-ala + 0.139553 UTP + 0.409798 L-Valine + 0.000330231 Zinc → 52.2462 ADP + 52.2462 H+ + 52.242 Phosphate + 0.749462 Diphosphate  (cytosol)

5. Hydroxymethylglutaryl CoA synthase (ir), EC 2.3.3.10
   Acetoacetyl-CoA + Acetyl-CoA + H2O → CoA + H+ + Hydroxymethylglutaryl CoA  (cytosol)
   Genes: WP_056936432.1

6. Hydroxymethylglutaryl CoA reductase (ir), EC 1.1.1.34
   2 H+ + 2 NADPH + Hydroxymethylglutaryl CoA → CoA + 2 NADP+ + R Mevalonate  (cytosol)
   Genes: WP_089535134.1

7. IMP cyclohydrolase, EC 3.5.4.10
   5-Formamido-1-(5-phospho-D-ribosyl)imidazole-4-carboxamide → H2O + IMP  (cytosol)
   Genes: WP_076632163.1

8. Nicotinate phosphoribosyltransferase
   Nicotinate D-ribonucleotide + Diphosphate ⇌ H+ + Nicotinate + 5-Phospho-alpha-D-ribose 1-diphosphate  (cytosol)
   Genes: WP_011375264.1

9. Phosphoglycerate mutase, EC 5.4.2.12
   3-Phospho-D-glycerate ⇌ D-Glycerate 2-phosphate  (cytosol)